283165.4 (emmamglass/PATHGENN): Aminobenzoate degradation
Organism: Bartonella quintana str. Toulouse
5 reactions and 4 genes.
The model file names no subsystems; reactions are grouped by the subsystem or pathway that their identifiers have in BiGG, VMH, KEGG or MetaCyc, so a group may be only a fragment of its pathway.
Identifiers like vei:Veis_0353 are KEGG genes, often of other species, which seem to stand in for this genome's matching genes.

- Benzamide + H2O => Benzoate + NH3 in the cytosol. Acylamide aminohydrolase (EC 3.5.1.4), encoded by vei:Veis_0353 or lagg:B0E33_10030.
- Nitrobenzol + NADPH + H+ <=> Nitrosobenzene + H2O + NADP in the cytosol. nitrosobenzene:NADP+ oxidoreductase (EC 1.7.1.-), encoded by ag:AAK26512.
- NADPH + H+ + Nitrosobenzene <=> N-Hydroxyarylamine + NADP in the cytosol. hydroxylaminobenzene:NADP+ oxidoreductase (EC 1.7.1.-), encoded by ag:AAK26512.
- (S)-4-Hydroxymandelate + A <=> 4-Hydroxybenzoylformate + AH2 in the cytosol. rxn06609 (EC 1.1.99.31), encoded by bhm:D558_0941.
- (S)-Mandelate + FMN <=> FMNH2 + Benzoylformate in the cytosol. (S)-2-Hydroxy-2-Phenylacetate:Acceptor 2-Oxidoreductase (EC 1.1.99.31), encoded by bhm:D558_0941.